Transport, periplasmatic in Escherichia coli SE15 (part 1 of 5)
Subsystem of AGORA2 Escherichia coli SE15, a genome-scale metabolic model of Escherichia coli SE15, version 2.01. It holds 1133 reactions.

1. 1,5-Diaminopentane diffusion extracellular to periplasm
   1,5-Diaminopentane [extracellular space] <-> 1,5-Diaminopentane [periplasm]

2. Lysine/Cadaverine antiporter, periplasmatic
   1,5-Diaminopentane [cytosol] + proton [periplasm] + L-lysine [periplasm] <-> 1,5-Diaminopentane [periplasm] + proton [cytosol] + L-lysine [cytosol]

3. L-lysine reversible transport via proton symport, periplasmatic
   proton [periplasm] + L-lysine [periplasm] <-> proton [cytosol] + L-lysine [cytosol]

4. L-lysine transport out via proton antiport (cytoplasm to extracellular), periplasmatic
   proton [periplasm] + L-lysine [cytosol] -> proton [cytosol] + L-lysine [periplasm]

5. L-lysine diffusion extracellular to periplasm
   L-lysine [extracellular space] <-> L-lysine [periplasm]

6. 1,5-Diaminopentane (cadaverine) export, periplasmatic
   1,5-Diaminopentane [cytosol] -> 1,5-Diaminopentane [periplasm]

7. 1-hydroxy S-ibuprofen-glucuronide diffusion extracellular to periplasm
   1-hydroxy S-ibuprofen-glucuronide [extracellular space] <-> 1-hydroxy S-ibuprofen-glucuronide [periplasm]

8. Glucuronate transport in via proton symport (in),1-hydroxy S-ibuprofen-glucuronide, periplasmatic
   1-hydroxy S-ibuprofen-glucuronide [periplasm] + proton [periplasm] -> 1-hydroxy S-ibuprofen-glucuronide [cytosol] + proton [cytosol]

9. beta-glucuronidase reaction product export,1-hydroxy S-ibuprofen, periplasmatic
   1-hydroxy S-ibuprofen [cytosol] -> 1-hydroxy S-ibuprofen [periplasm]

10. 1-hydroxy S-ibuprofen diffusion extracellular to periplasm
   1-hydroxy S-ibuprofen [extracellular space] <-> 1-hydroxy S-ibuprofen [periplasm]

11. 1-OH-midazolam-glucuronide diffusion extracellular to periplasm
   1-OH-midazolam-glucuronide [extracellular space] <-> 1-OH-midazolam-glucuronide [periplasm]

12. Glucuronate transport in via proton symport 1-OH-midazolam-glucuronide, periplasmatic
   1-OH-midazolam-glucuronide [periplasm] + proton [periplasm] -> 1-OH-midazolam-glucuronide [cytosol] + proton [cytosol]

13. beta-glucuronidase reaction product export 1-OH-midazolam, periplasmatic
   1-OH-midazolam [cytosol] -> 1-OH-midazolam [periplasm]

14. 1-OH-midazolam diffusion extracellular to periplasm
   1-OH-midazolam [extracellular space] <-> 1-OH-midazolam [periplasm]

15. 2-Dehydro-3-deoxy-D-gluconate diffusion extracellular to periplasm
   2-Dehydro-3-deoxy-D-gluconate [extracellular space] <-> 2-Dehydro-3-deoxy-D-gluconate [periplasm]

16. 2-dehydro-3-deoxy-D-gluconate transport via proton symport, reversible, periplasmatic
   2-Dehydro-3-deoxy-D-gluconate [periplasm] + proton [periplasm] <-> 2-Dehydro-3-deoxy-D-gluconate [cytosol] + proton [cytosol]

17. 2-Demethylmenaquinone 8 diffusion extracellular to periplasm
   2-Demethylmenaquinone 8 [extracellular space] <-> 2-Demethylmenaquinone 8 [periplasm]

18. 2-Demethylmenaquinone 8 uptake via ABC transporter, periplasmatic
   2-Demethylmenaquinone 8 [periplasm] + ATP [cytosol] + Water [cytosol] -> 2-Demethylmenaquinone 8 [cytosol] + ADP [cytosol] + proton [cytosol] + hydrogenphosphate [cytosol]

19. 2-hydroxy-atorvastatin-acyl-glucuronide diffusion extracellular to periplasm
   2-hydroxy-atorvastatin-acyl-glucuronide [extracellular space] <-> 2-hydroxy-atorvastatin-acyl-glucuronide [periplasm]

20. Glucuronate transport in via proton symport 2-hydroxy-atorvastatin-acyl-glucuronide, periplasmatic
   2-hydroxy-atorvastatin-acyl-glucuronide [periplasm] + proton [periplasm] -> 2-hydroxy-atorvastatin-acyl-glucuronide [cytosol] + proton [cytosol]

21. beta-glucuronidase reaction product export 2-hydroxy-atorvastatin-acid / ortho-hydroxy-atorvastatin acid, periplasmatic
   2-hydroxy-atorvastatin-acid / ortho-hydroxy-atorvastatin acid [cytosol] -> 2-hydroxy-atorvastatin-acid / ortho-hydroxy-atorvastatin acid [periplasm]

22. 2-hydroxy-atorvastatin-acid / ortho-hydroxy-atorvastatin acid diffusion extracellular to periplasm
   2-hydroxy-atorvastatin-acid / ortho-hydroxy-atorvastatin acid [extracellular space] <-> 2-hydroxy-atorvastatin-acid / ortho-hydroxy-atorvastatin acid [periplasm]

23. 2-hydroxy-atorvastatin-lactone-glucuronide diffusion extracellular to periplasm
   2-hydroxy-atorvastatin-lactone-glucuronide [extracellular space] <-> 2-hydroxy-atorvastatin-lactone-glucuronide [periplasm]

24. Glucuronate transport in via proton symport 2-hydroxy-atorvastatin-lactone-glucuronide, periplasmatic
   2-hydroxy-atorvastatin-lactone-glucuronide [periplasm] + proton [periplasm] -> 2-hydroxy-atorvastatin-lactone-glucuronide [cytosol] + proton [cytosol]

25. beta-glucuronidase reaction product export 2-hydroxy-atorvastatin-lactone / ortho-hydroxy-atorvastatin lactone, periplasmatic
   2-hydroxy-atorvastatin-lactone / ortho-hydroxy-atorvastatin lactone [cytosol] -> 2-hydroxy-atorvastatin-lactone / ortho-hydroxy-atorvastatin lactone [periplasm]

26. 2-hydroxy-atorvastatin-lactone / ortho-hydroxy-atorvastatin lactone diffusion extracellular to periplasm
   2-hydroxy-atorvastatin-lactone / ortho-hydroxy-atorvastatin lactone [extracellular space] <-> 2-hydroxy-atorvastatin-lactone / ortho-hydroxy-atorvastatin lactone [periplasm]

27. 2-hydroxy S-ibuprofen-glucuronide diffusion extracellular to periplasm
   2-hydroxy S-ibuprofen-glucuronide [extracellular space] <-> 2-hydroxy S-ibuprofen-glucuronide [periplasm]

28. Glucuronate transport in via proton symport (in),2-hydroxy S-ibuprofen-glucuronide, periplasmatic
   2-hydroxy S-ibuprofen-glucuronide [periplasm] + proton [periplasm] -> 2-hydroxy S-ibuprofen-glucuronide [cytosol] + proton [cytosol]

29. beta-glucuronidase reaction product export,2-hydroxy-S-ibuprofen, periplasmatic
   2-hydroxy-S-ibuprofen [cytosol] -> 2-hydroxy-S-ibuprofen [periplasm]

30. 2-hydroxy-S-ibuprofen diffusion extracellular to periplasm
   2-hydroxy-S-ibuprofen [extracellular space] <-> 2-hydroxy-S-ibuprofen [periplasm]

31. 2-Hydroxyphenylacetate diffusion extracellular to periplasm
   2-Hydroxyphenylacetate [extracellular space] <-> 2-Hydroxyphenylacetate [periplasm]

32. 2-Hydroxyphenylacetate transport in via proton symport reversible, periplasmatic
   2-Hydroxyphenylacetate [periplasm] + proton [periplasm] <-> 2-Hydroxyphenylacetate [cytosol] + proton [cytosol]

33. 2-Oxobutanoate diffusion extracellular to periplasm
   2-Oxobutanoate [extracellular space] <-> 2-Oxobutanoate [periplasm]

34. 2-Oxobutanoate transport via proton symport, reversible, periplasmatic
   2-Oxobutanoate [periplasm] + proton [periplasm] <-> 2-Oxobutanoate [cytosol] + proton [cytosol]

35. 2-Hydroxy Carbamazepine Glucuronide diffusion extracellular to periplasm
   2-Hydroxy Carbamazepine Glucuronide [extracellular space] <-> 2-Hydroxy Carbamazepine Glucuronide [periplasm]

36. Glucuronate transport in via proton symport 2-Hydroxy Carbamazepine Glucuronide, periplasmatic
   2-Hydroxy Carbamazepine Glucuronide [periplasm] + proton [periplasm] -> 2-Hydroxy Carbamazepine Glucuronide [cytosol] + proton [cytosol]

37. beta-glucuronidase reaction product export 2-Hydroxycarbamazepine, periplasmatic
   2-Hydroxycarbamazepine [cytosol] -> 2-Hydroxycarbamazepine [periplasm]

38. 2-Hydroxycarbamazepine diffusion extracellular to periplasm
   2-Hydroxycarbamazepine [extracellular space] <-> 2-Hydroxycarbamazepine [periplasm]

39. 2-Hydroxymetronidazole Glucuronide diffusion extracellular to periplasm
   2-Hydroxymetronidazole Glucuronide [extracellular space] <-> 2-Hydroxymetronidazole Glucuronide [periplasm]

40. Glucuronate transport in via proton symport 2-Hydroxymetronidazole Glucuronide, periplasmatic
   2-Hydroxymetronidazole Glucuronide [periplasm] + proton [periplasm] -> 2-Hydroxymetronidazole Glucuronide [cytosol] + proton [cytosol]

41. beta-glucuronidase reaction product export 2-Hydroxymetronidazole, periplasmatic
   2-Hydroxymetronidazole [cytosol] -> 2-Hydroxymetronidazole [periplasm]

42. 2-Hydroxymetronidazole diffusion extracellular to periplasm
   2-Hydroxymetronidazole [extracellular space] <-> 2-Hydroxymetronidazole [periplasm]

43. 3-hydroxy S-ibuprofen-glucuronide diffusion extracellular to periplasm
   3-hydroxy S-ibuprofen-glucuronide [extracellular space] <-> 3-hydroxy S-ibuprofen-glucuronide [periplasm]

44. Glucuronate transport in via proton symport (in),3-hydroxy S-ibuprofen-glucuronide, periplasmatic
   3-hydroxy S-ibuprofen-glucuronide [periplasm] + proton [periplasm] -> 3-hydroxy S-ibuprofen-glucuronide [cytosol] + proton [cytosol]

45. beta-glucuronidase reaction product export,3-hydroxy S-ibuprofen, periplasmatic
   3-hydroxy S-ibuprofen [cytosol] -> 3-hydroxy S-ibuprofen [periplasm]

46. 3-hydroxy S-ibuprofen diffusion extracellular to periplasm
   3-hydroxy S-ibuprofen [extracellular space] <-> 3-hydroxy S-ibuprofen [periplasm]

47. beta-glucuronidase reaction product export 3-methoxy-acetaminophen, periplasmatic
   3-methoxy-acetaminophen [cytosol] -> 3-methoxy-acetaminophen [periplasm]

48. 3-methoxy-acetaminophen diffusion extracellular to periplasm
   3-methoxy-acetaminophen [extracellular space] <-> 3-methoxy-acetaminophen [periplasm]

49. 3-Hydroxy Carbamazepine Glucuronide diffusion extracellular to periplasm
   3-Hydroxy Carbamazepine Glucuronide [extracellular space] <-> 3-Hydroxy Carbamazepine Glucuronide [periplasm]

50. Glucuronate transport in via proton symport 3-Hydroxy Carbamazepine Glucuronide, periplasmatic
   3-Hydroxy Carbamazepine Glucuronide [periplasm] + proton [periplasm] -> 3-Hydroxy Carbamazepine Glucuronide [cytosol] + proton [cytosol]

51. beta-glucuronidase reaction product export 3-Hydroxycarbamazepine, periplasmatic
   3-Hydroxycarbamazepine [cytosol] -> 3-Hydroxycarbamazepine [periplasm]

52. 3-Hydroxycarbamazepine diffusion extracellular to periplasm
   3-Hydroxycarbamazepine [extracellular space] <-> 3-Hydroxycarbamazepine [periplasm]

53. 3-Hydroxydesloratadine Glucuronide diffusion extracellular to periplasm
   3-Hydroxydesloratadine Glucuronide [extracellular space] <-> 3-Hydroxydesloratadine Glucuronide [periplasm]

54. Glucuronate transport in via proton symport 3-Hydroxydesloratadine Glucuronide, periplasmatic
   3-Hydroxydesloratadine Glucuronide [periplasm] + proton [periplasm] -> 3-Hydroxydesloratadine Glucuronide [cytosol] + proton [cytosol]

55. beta-glucuronidase reaction product export 3-Hydroxydesloratadine, periplasmatic
   3-Hydroxydesloratadine [cytosol] -> 3-Hydroxydesloratadine [periplasm]

56. 3-Hydroxydesloratadine diffusion extracellular to periplasm
   3-Hydroxydesloratadine [extracellular space] <-> 3-Hydroxydesloratadine [periplasm]

57. 3-Hydroxy N-Desethylamiodarone Glucuronide (3-Hydroxy_MDEA_Glc) (M15) diffusion extracellular to periplasm
   3-Hydroxy N-Desethylamiodarone Glucuronide (3-Hydroxy_MDEA_Glc) (M15) [extracellular space] <-> 3-Hydroxy N-Desethylamiodarone Glucuronide (3-Hydroxy_MDEA_Glc) (M15) [periplasm]

58. Glucuronate transport in via proton symport 3-Hydroxy N-Desethylamiodarone Glucuronide (3-Hydroxy_MDEA_Glc) (M15), periplasmatic
   3-Hydroxy N-Desethylamiodarone Glucuronide (3-Hydroxy_MDEA_Glc) (M15) [periplasm] + proton [periplasm] -> 3-Hydroxy N-Desethylamiodarone Glucuronide (3-Hydroxy_MDEA_Glc) (M15) [cytosol] + proton [cytosol]

59. beta-glucuronidase reaction product export 3-Hydroxy N-Desethylamiodarone (3-Hydroxy_MDEA) (M8), periplasmatic
   3-Hydroxy N-Desethylamiodarone (3-Hydroxy_MDEA) (M8) [cytosol] -> 3-Hydroxy N-Desethylamiodarone (3-Hydroxy_MDEA) (M8) [periplasm]

60. 3-Hydroxy N-Desethylamiodarone (3-Hydroxy_MDEA) (M8) diffusion extracellular to periplasm
   3-Hydroxy N-Desethylamiodarone (3-Hydroxy_MDEA) (M8) [extracellular space] <-> 3-Hydroxy N-Desethylamiodarone (3-Hydroxy_MDEA) (M8) [periplasm]

61. 3-Hydroxymorphinan O-Glucuronide diffusion extracellular to periplasm
   3-Hydroxymorphinan O-Glucuronide [extracellular space] <-> 3-Hydroxymorphinan O-Glucuronide [periplasm]

62. Glucuronate transport in via proton symport 3-Hydroxymorphinan O-Glucuronide, periplasmatic
   3-Hydroxymorphinan O-Glucuronide [periplasm] + proton [periplasm] -> 3-Hydroxymorphinan O-Glucuronide [cytosol] + proton [cytosol]

63. beta-glucuronidase reaction product export 3-Hydroxymorphinan, periplasmatic
   3-Hydroxymorphinan [cytosol] -> 3-Hydroxymorphinan [periplasm]

64. 3-Hydroxymorphinan diffusion extracellular to periplasm
   3-Hydroxymorphinan [extracellular space] <-> 3-Hydroxymorphinan [periplasm]

65. 4-Aminobutanoate diffusion extracellular to periplasm
   4-Aminobutanoate [extracellular space] <-> 4-Aminobutanoate [periplasm]

66. 4-aminobutyrate reversible transport in via proton symport, irreversible, periplasmatic
   4-Aminobutanoate [periplasm] + proton [periplasm] -> 4-Aminobutanoate [cytosol] + proton [cytosol]

67. 4-aminobutyrate/glutamate antiport, periplasmatic
   4-Aminobutanoate [cytosol] + L-glutamate [periplasm] <-> 4-Aminobutanoate [periplasm] + L-glutamate [cytosol]

68. 4-Aminobenzoate diffusion extracellular to periplasm
   4-Aminobenzoate [extracellular space] <-> 4-Aminobenzoate [periplasm]

69. 4-aminobenzoic acid transport via proton symport, periplasmatic
   4-Aminobenzoate [periplasm] + proton [periplasm] -> 4-Aminobenzoate [cytosol] + proton [cytosol]

70. 4-Dehydroxytempol 1-O-Glucuronide diffusion extracellular to periplasm
   4-Dehydroxytempol 1-O-Glucuronide [extracellular space] <-> 4-Dehydroxytempol 1-O-Glucuronide [periplasm]

71. Glucuronate transport in via proton symport 4-Dehydroxytempol 1-O-Glucuronide, periplasmatic
   4-Dehydroxytempol 1-O-Glucuronide [periplasm] + proton [periplasm] -> 4-Dehydroxytempol 1-O-Glucuronide [cytosol] + proton [cytosol]

72. beta-glucuronidase reaction product export 4-Dehydroxytempol, periplasmatic
   4-Dehydroxytempol [cytosol] -> 4-Dehydroxytempol [periplasm]

73. 4-Dehydroxytempol diffusion extracellular to periplasm
   4-Dehydroxytempol [extracellular space] <-> 4-Dehydroxytempol [periplasm]

74. 4-OH-midazolam-glucuronide diffusion extracellular to periplasm
   4-OH-midazolam-glucuronide [extracellular space] <-> 4-OH-midazolam-glucuronide [periplasm]

75. Glucuronate transport in via proton symport 4-OH-midazolam-glucuronide, periplasmatic
   4-OH-midazolam-glucuronide [periplasm] + proton [periplasm] -> 4-OH-midazolam-glucuronide [cytosol] + proton [cytosol]

76. beta-glucuronidase reaction product export 4-OH-midazolam, periplasmatic
   4-OH-midazolam [cytosol] -> 4-OH-midazolam [periplasm]

77. 4-OH-midazolam diffusion extracellular to periplasm
   4-OH-midazolam [extracellular space] <-> 4-OH-midazolam [periplasm]

78. 4-Hydroxydiclofenac Glucuronide diffusion extracellular to periplasm
   4-Hydroxydiclofenac Glucuronide [extracellular space] <-> 4-Hydroxydiclofenac Glucuronide [periplasm]

79. Glucuronate transport in via proton symport 4-Hydroxydiclofenac Glucuronide, periplasmatic
   4-Hydroxydiclofenac Glucuronide [periplasm] + proton [periplasm] -> 4-Hydroxydiclofenac Glucuronide [cytosol] + proton [cytosol]

80. beta-glucuronidase reaction product export 4-Hydroxydiclofenac, periplasmatic
   4-Hydroxydiclofenac [cytosol] -> 4-Hydroxydiclofenac [periplasm]

81. 4-Hydroxydiclofenac diffusion extracellular to periplasm
   4-Hydroxydiclofenac [extracellular space] <-> 4-Hydroxydiclofenac [periplasm]

82. 4-Hydroxybenzyl Ketoprofen Glucuronide diffusion extracellular to periplasm
   4-Hydroxybenzyl Ketoprofen Glucuronide [extracellular space] <-> 4-Hydroxybenzyl Ketoprofen Glucuronide [periplasm]

83. Glucuronate transport in via proton symport 4-Hydroxybenzyl Ketoprofen Glucuronide, periplasmatic
   4-Hydroxybenzyl Ketoprofen Glucuronide [periplasm] + proton [periplasm] -> 4-Hydroxybenzyl Ketoprofen Glucuronide [cytosol] + proton [cytosol]

84. beta-glucuronidase reaction product export 4-Hydroxybenzyl Ketoprofen, periplasmatic
   4-Hydroxybenzyl Ketoprofen [cytosol] -> 4-Hydroxybenzyl Ketoprofen [periplasm]

85. 4-Hydroxybenzyl Ketoprofen diffusion extracellular to periplasm
   4-Hydroxybenzyl Ketoprofen [extracellular space] <-> 4-Hydroxybenzyl Ketoprofen [periplasm]

86. 4-Hydroxy Levamisole Glucuronide diffusion extracellular to periplasm
   4-Hydroxy Levamisole Glucuronide [extracellular space] <-> 4-Hydroxy Levamisole Glucuronide [periplasm]

87. Glucuronate transport in via proton symport 4-Hydroxy Levamisole Glucuronide, periplasmatic
   4-Hydroxy Levamisole Glucuronide [periplasm] + proton [periplasm] -> 4-Hydroxy Levamisole Glucuronide [cytosol] + proton [cytosol]

88. beta-glucuronidase reaction product export 4-Hydroxy Levamisole (M1), periplasmatic
   4-Hydroxy Levamisole (M1) [cytosol] -> 4-Hydroxy Levamisole (M1) [periplasm]

89. 4-Hydroxy Levamisole (M1) diffusion extracellular to periplasm
   4-Hydroxy Levamisole (M1) [extracellular space] <-> 4-Hydroxy Levamisole (M1) [periplasm]

90. 4-Hydroxymethamphetamine Glucuronide diffusion extracellular to periplasm
   4-Hydroxymethamphetamine Glucuronide [extracellular space] <-> 4-Hydroxymethamphetamine Glucuronide [periplasm]

91. Glucuronate transport in via proton symport 4-Hydroxymethamphetamine Glucuronide, periplasmatic
   4-Hydroxymethamphetamine Glucuronide [periplasm] + proton [periplasm] -> 4-Hydroxymethamphetamine Glucuronide [cytosol] + proton [cytosol]

92. beta-glucuronidase reaction product export 4-Hydroxymethamphetamine, periplasmatic
   4-Hydroxymethamphetamine [cytosol] -> 4-Hydroxymethamphetamine [periplasm]

93. 4-Hydroxymethamphetamine diffusion extracellular to periplasm
   4-Hydroxymethamphetamine [extracellular space] <-> 4-Hydroxymethamphetamine [periplasm]

94. 4-Hydroxypropranolol Glucuronide diffusion extracellular to periplasm
   4-Hydroxypropranolol Glucuronide [extracellular space] <-> 4-Hydroxypropranolol Glucuronide [periplasm]

95. Glucuronate transport in via proton symport 4-Hydroxypropranolol Glucuronide, periplasmatic
   4-Hydroxypropranolol Glucuronide [periplasm] + proton [periplasm] -> 4-Hydroxypropranolol Glucuronide [cytosol] + proton [cytosol]

96. beta-glucuronidase reaction product export 4-Hydroxypropanolol, periplasmatic
   4-Hydroxypropanolol [cytosol] -> 4-Hydroxypropanolol [periplasm]

97. 4-Hydroxypropanolol diffusion extracellular to periplasm
   4-Hydroxypropanolol [extracellular space] <-> 4-Hydroxypropanolol [periplasm]

98. 4-Hydroxy Triazolam Glucuronide diffusion extracellular to periplasm
   4-Hydroxy Triazolam Glucuronide [extracellular space] <-> 4-Hydroxy Triazolam Glucuronide [periplasm]

99. Glucuronate transport in via proton symport 4-Hydroxy Triazolam Glucuronide, periplasmatic
   4-Hydroxy Triazolam Glucuronide [periplasm] + proton [periplasm] -> 4-Hydroxy Triazolam Glucuronide [cytosol] + proton [cytosol]

100. beta-glucuronidase reaction product export 4-Hydroxytriazolam, periplasmatic
   4-Hydroxytriazolam [cytosol] -> 4-Hydroxytriazolam [periplasm]

101. 4-Hydroxytriazolam diffusion extracellular to periplasm
   4-Hydroxytriazolam [extracellular space] <-> 4-Hydroxytriazolam [periplasm]

102. 4-Hydroxyvoriconazole Glucuronide diffusion extracellular to periplasm
   4-Hydroxyvoriconazole Glucuronide [extracellular space] <-> 4-Hydroxyvoriconazole Glucuronide [periplasm]

103. Glucuronate transport in via proton symport 4-Hydroxyvoriconazole Glucuronide, periplasmatic
   4-Hydroxyvoriconazole Glucuronide [periplasm] + proton [periplasm] -> 4-Hydroxyvoriconazole Glucuronide [cytosol] + proton [cytosol]

104. beta-glucuronidase reaction product export 4-Hydroxyvoriconazole, periplasmatic
   4-Hydroxyvoriconazole [cytosol] -> 4-Hydroxyvoriconazole [periplasm]

105. 4-Hydroxyvoriconazole diffusion extracellular to periplasm
   4-Hydroxyvoriconazole [extracellular space] <-> 4-Hydroxyvoriconazole [periplasm]

106. 5-aminosalicylic acid (Mesalamine) diffusion extracellular to periplasm
   5-Aminosalicylic Acid (Mesalamine) [extracellular space] <-> 5-Aminosalicylic Acid (Mesalamine) [periplasm]

107. 5-aminosalicylic acid permease, periplasmatic
   5-Aminosalicylic Acid (Mesalamine) [periplasm] <-> 5-Aminosalicylic Acid (Mesalamine) [cytosol]

108. 5-Fluorouracil diffusion extracellular to periplasm
   5-Fluorouracil [extracellular space] <-> 5-Fluorouracil [periplasm]

109. 5-Fluorouracil transport via Faciliated Diffusion, periplasmatic
   5-Fluorouracil [periplasm] <-> 5-Fluorouracil [cytosol]

110. 5-Methylthioadenosine diffusion extracellular to periplasm
   5-Methylthioadenosine [extracellular space] <-> 5-Methylthioadenosine [periplasm]

111. Transport of 5-S-Methyl-5-Thioadenosine, periplasmatic
   5-Methylthioadenosine [periplasm] <-> 5-Methylthioadenosine [cytosol]

112. 5-Methyltetrahydrofolate diffusion extracellular to periplasm
   5-Methyltetrahydrofolate [extracellular space] <-> 5-Methyltetrahydrofolate [periplasm]

113. 5-hydroxy-fluvastatin-glucuronide diffusion extracellular to periplasm
   5-hydroxy-fluvastatin-glucuronide [extracellular space] <-> 5-hydroxy-fluvastatin-glucuronide [periplasm]

114. Glucuronate transport in via proton symport 5-hydroxy-fluvastatin-glucuronide, periplasmatic
   5-hydroxy-fluvastatin-glucuronide [periplasm] + proton [periplasm] -> 5-hydroxy-fluvastatin-glucuronide [cytosol] + proton [cytosol]

115. beta-glucuronidase reaction product export 5-hydroxy-fluvastatin, periplasmatic
   5-hydroxy-fluvastatin [cytosol] -> 5-hydroxy-fluvastatin [periplasm]

116. 5-hydroxy-fluvastatin diffusion extracellular to periplasm
   5-hydroxy-fluvastatin [extracellular space] <-> 5-hydroxy-fluvastatin [periplasm]

117. 5-Hydroxy-Sulfapyridine-O-Glucuronide diffusion extracellular to periplasm
   5-Hydroxy-Sulfapyridine-O-Glucuronide [extracellular space] <-> 5-Hydroxy-Sulfapyridine-O-Glucuronide [periplasm]

118. Glucuronate transport in via proton symport 5-Hydroxy-Sulfapyridine-O-Glucuronide, periplasmatic
   5-Hydroxy-Sulfapyridine-O-Glucuronide [periplasm] + proton [periplasm] -> 5-Hydroxy-Sulfapyridine-O-Glucuronide [cytosol] + proton [cytosol]

119. beta-glucuronidase reaction product export 5-Hydroxy-Sulfapyridine, periplasmatic
   5-Hydroxy-Sulfapyridine [cytosol] -> 5-Hydroxy-Sulfapyridine [periplasm]

120. 5-Hydroxy-Sulfapyridine diffusion extracellular to periplasm
   5-Hydroxy-Sulfapyridine [extracellular space] <-> 5-Hydroxy-Sulfapyridine [periplasm]

121. 6-beta-OH-gliclazide-glucuronide diffusion extracellular to periplasm
   6-beta-OH-gliclazide-glucuronide [extracellular space] <-> 6-beta-OH-gliclazide-glucuronide [periplasm]

122. Glucuronate transport in via proton symport 6-beta-OH-gliclazide-glucuronide, periplasmatic
   6-beta-OH-gliclazide-glucuronide [periplasm] + proton [periplasm] -> 6-beta-OH-gliclazide-glucuronide [cytosol] + proton [cytosol]

123. beta-glucuronidase reaction product export 6-beta-OH-gliclazide, periplasmatic
   6-beta-OH-gliclazide [cytosol] -> 6-beta-OH-gliclazide [periplasm]

124. 6-beta-OH-gliclazide diffusion extracellular to periplasm
   6-beta-OH-gliclazide [extracellular space] <-> 6-beta-OH-gliclazide [periplasm]

125. 6-hydroxy-fluvastatin-glucuronide diffusion extracellular to periplasm
   6-hydroxy-fluvastatin-glucuronide [extracellular space] <-> 6-hydroxy-fluvastatin-glucuronide [periplasm]

126. Glucuronate transport in via proton symport 6-hydroxy-fluvastatin-glucuronide, periplasmatic
   6-hydroxy-fluvastatin-glucuronide [periplasm] + proton [periplasm] -> 6-hydroxy-fluvastatin-glucuronide [cytosol] + proton [cytosol]

127. beta-glucuronidase reaction product export 6-hydroxy-fluvastatin, periplasmatic
   6-hydroxy-fluvastatin [cytosol] -> 6-hydroxy-fluvastatin [periplasm]

128. 6-hydroxy-fluvastatin diffusion extracellular to periplasm
   6-hydroxy-fluvastatin [extracellular space] <-> 6-hydroxy-fluvastatin [periplasm]

129. 7-beta-OH-gliclazide-glucuronide diffusion extracellular to periplasm
   7-beta-OH-gliclazide-glucuronide [extracellular space] <-> 7-beta-OH-gliclazide-glucuronide [periplasm]

130. Glucuronate transport in via proton symport (in),7-beta-OH-gliclazide-glucuronide, periplasmatic
   7-beta-OH-gliclazide-glucuronide [periplasm] + proton [periplasm] -> 7-beta-OH-gliclazide-glucuronide [cytosol] + proton [cytosol]

131. beta-glucuronidase reaction product export,7-beta-OH-gliclazide, periplasmatic
   7-beta-OH-gliclazide [cytosol] -> 7-beta-OH-gliclazide [periplasm]

132. 7-beta-OH-gliclazide diffusion extracellular to periplasm
   7-beta-OH-gliclazide [extracellular space] <-> 7-beta-OH-gliclazide [periplasm]

133. 7-Dehydrochenodeoxycholate diffusion extracellular to periplasm
   7-Dehydrochenodeoxycholate [extracellular space] <-> 7-Dehydrochenodeoxycholate [periplasm]

134. 3alpha,12alpha-Dihydroxy-7-oxo-5beta-cholanate diffusion extracellular to periplasm
   3alpha,12alpha-Dihydroxy-7-oxo-5beta-cholanate [extracellular space] <-> 3alpha,12alpha-Dihydroxy-7-oxo-5beta-cholanate [periplasm]

135. Bile acid transport, 7-Dehydrocholate, periplasmatic
   3alpha,12alpha-Dihydroxy-7-oxo-5beta-cholanate [periplasm] + proton [periplasm] <-> 3alpha,12alpha-Dihydroxy-7-oxo-5beta-cholanate [cytosol] + proton [cytosol]

136. 7-hydroxy-Efavirenz Glucuronide diffusion extracellular to periplasm
   7-hydroxy-Efavirenz Glucuronide [extracellular space] <-> 7-hydroxy-Efavirenz Glucuronide [periplasm]

137. Glucuronate transport in via proton symport 7-hydroxy-Efavirenz Glucuronide, periplasmatic
   7-hydroxy-Efavirenz Glucuronide [periplasm] + proton [periplasm] -> 7-hydroxy-Efavirenz Glucuronide [cytosol] + proton [cytosol]

138. beta-glucuronidase reaction product export 7-hydroxy-Efavirenz, periplasmatic
   7-hydroxy-Efavirenz [cytosol] -> 7-hydroxy-Efavirenz [periplasm]

139. 7-hydroxy-Efavirenz diffusion extracellular to periplasm
   7-hydroxy-Efavirenz [extracellular space] <-> 7-hydroxy-Efavirenz [periplasm]

140. 8,14-Dihydroxyefavirenz Glucuronide diffusion extracellular to periplasm
   8,14-Dihydroxyefavirenz Glucuronide [extracellular space] <-> 8,14-Dihydroxyefavirenz Glucuronide [periplasm]

141. Glucuronate transport in via proton symport 8 14-Dihydroxyefavirenz Glucuronide, periplasmatic
   8,14-Dihydroxyefavirenz Glucuronide [periplasm] + proton [periplasm] -> 8,14-Dihydroxyefavirenz Glucuronide [cytosol] + proton [cytosol]

142. beta-glucuronidase reaction product export 8 14-Dihydroxyefavirenz, periplasmatic
   8,14-Dihydroxyefavirenz [cytosol] -> 8,14-Dihydroxyefavirenz [periplasm]

143. 8,14-Dihydroxyefavirenz diffusion extracellular to periplasm
   8,14-Dihydroxyefavirenz [extracellular space] <-> 8,14-Dihydroxyefavirenz [periplasm]

144. 8-hydroxy-Efavirenz Glucuronide diffusion extracellular to periplasm
   8-hydroxy-Efavirenz Glucuronide [extracellular space] <-> 8-hydroxy-Efavirenz Glucuronide [periplasm]

145. Glucuronate transport in via proton symport 8-hydroxy-Efavirenz Glucuronide, periplasmatic
   8-hydroxy-Efavirenz Glucuronide [periplasm] + proton [periplasm] -> 8-hydroxy-Efavirenz Glucuronide [cytosol] + proton [cytosol]

146. beta-glucuronidase reaction product export 8-hydroxy-Efavirenz, periplasmatic
   8-hydroxy-Efavirenz [cytosol] -> 8-hydroxy-Efavirenz [periplasm]

147. 8-hydroxy-Efavirenz diffusion extracellular to periplasm
   8-hydroxy-Efavirenz [extracellular space] <-> 8-hydroxy-Efavirenz [periplasm]

148. N-Acetyl-5-Aminosalicylic Acid permease, periplasmatic
   N-Acetyl-5-Aminosalicylic Acid [cytosol] <-> N-Acetyl-5-Aminosalicylic Acid [periplasm]

149. N-Acetyl-5-Aminosalicylic Acid diffusion extracellular to periplasm
   N-Acetyl-5-Aminosalicylic Acid [extracellular space] <-> N-Acetyl-5-Aminosalicylic Acid [periplasm]

150. acetoacetate diffusion extracellular to periplasm
   Acetoacetate [extracellular space] <-> Acetoacetate [periplasm]

151. Acetoacetate Transport via Proton Symport, periplasmatic
   Acetoacetate [periplasm] + proton [periplasm] <-> Acetoacetate [cytosol] + proton [cytosol]

152. acetaldehyde diffusion extracellular to periplasm
   Acetaldehyde [extracellular space] <-> Acetaldehyde [periplasm]

153. Acetaldehyde Reversible Transport, periplasmatic
   Acetaldehyde [periplasm] <-> Acetaldehyde [cytosol]

154. N-acetyl-D-glucosamine diffusion extracellular to periplasm
   N-acetyl-D-glucosamine [extracellular space] <-> N-acetyl-D-glucosamine [periplasm]

155. N-Acetyl-D-glucosamine transport via PEP:Pyr PTS, periplasmatic
   N-acetyl-D-glucosamine [periplasm] + Phosphoenolpyruvate [cytosol] -> N-acetyl-D-glucosamine 6-phosphate(2-) [cytosol] + Pyruvate [cytosol]

156. N-Acetylisoniazid permease, periplasmatic
   N-Acetylisoniazid [cytosol] <-> N-Acetylisoniazid [periplasm]

157. N-Acetylisoniazid diffusion extracellular to periplasm
   N-Acetylisoniazid [extracellular space] <-> N-Acetylisoniazid [periplasm]

158. Acetaminophen glucuronide diffusion extracellular to periplasm
   Acetaminophen glucuronide [extracellular space] <-> Acetaminophen glucuronide [periplasm]

159. Glucuronate transport in via proton symport Acetaminophen glucuronide, periplasmatic
   Acetaminophen glucuronide [periplasm] + proton [periplasm] -> Acetaminophen glucuronide [cytosol] + proton [cytosol]

160. Acetaminophen Glucuronide diffusion extracellular to periplasm
   Acetaminophen Glucuronide [extracellular space] <-> Acetaminophen Glucuronide [periplasm]

161. Glucuronate transport in via proton symport Acetaminophen Glucuronide, periplasmatic
   Acetaminophen Glucuronide [periplasm] + proton [periplasm] -> Acetaminophen Glucuronide [cytosol] + proton [cytosol]

162. beta-glucuronidase reaction product export Acetaminophen, periplasmatic
   acetaminophen/ paracetamol [cytosol] -> acetaminophen/ paracetamol [periplasm]

163. acetaminophen/ paracetamol diffusion extracellular to periplasm
   acetaminophen/ paracetamol [extracellular space] <-> acetaminophen/ paracetamol [periplasm]

164. Acetyl 4-Aminobenzoylglycine Glucuronide diffusion extracellular to periplasm
   Acetyl 4-Aminobenzoylglycine Glucuronide [extracellular space] <-> Acetyl 4-Aminobenzoylglycine Glucuronide [periplasm]

165. Glucuronate transport in via proton symport Acetyl 4-Aminobenzoylglycine Glucuronide, periplasmatic
   Acetyl 4-Aminobenzoylglycine Glucuronide [periplasm] + proton [periplasm] -> Acetyl 4-Aminobenzoylglycine Glucuronide [cytosol] + proton [cytosol]

166. beta-glucuronidase reaction product export Acetyl 4-Aminobenzoylglycine, periplasmatic
   Acetyl 4-Aminobenzoylglycine [cytosol] -> Acetyl 4-Aminobenzoylglycine [periplasm]

167. Acetyl 4-Aminobenzoylglycine diffusion extracellular to periplasm
   Acetyl 4-Aminobenzoylglycine [extracellular space] <-> Acetyl 4-Aminobenzoylglycine [periplasm]

168. acetate diffusion extracellular to periplasm
   Acetate [extracellular space] <-> Acetate [periplasm]

169. acetate transporter, periplasmatic
   Acetate [periplasm] <-> Acetate [cytosol]

170. Adenosine diffusion extracellular to periplasm
   Adenosine [extracellular space] <-> Adenosine [periplasm]

171. Adenosine Transport Cnt3, periplasmatic
   Adenosine [periplasm] + proton [periplasm] <-> Adenosine [cytosol] + proton [cytosol]

172. Adenosylcobalamin diffusion extracellular to periplasm
   Adenosylcobalamin [extracellular space] <-> Adenosylcobalamin [periplasm]

173. Adenosylcobalamin transport via ABC system, periplasmatic
   Adenosylcobalamin [periplasm] + ATP [cytosol] + Water [cytosol] -> Adenosylcobalamin [cytosol] + ADP [cytosol] + proton [cytosol] + hydrogenphosphate [cytosol]

174. Release of B12 by SIMPle Diffusion, periplasmatic
   Adenosylcobalamin [cytosol] -> Adenosylcobalamin [periplasm]

175. 2-Oxoglutarate diffusion extracellular to periplasm
   2-Oxoglutarate [extracellular space] <-> 2-Oxoglutarate [periplasm]

176. 2-oxoglutarate reversible transport via symport, periplasmatic
   2-Oxoglutarate [periplasm] + proton [periplasm] <-> 2-Oxoglutarate [cytosol] + proton [cytosol]

177. L-alanyl-L-aspartate diffusion extracellular to periplasm
   L-alanyl-L-aspartate [extracellular space] <-> L-alanyl-L-aspartate [periplasm]

178. L-alanyl-L-aspartate transport via ABC system, periplasmatic
   L-alanyl-L-aspartate [periplasm] + ATP [cytosol] + Water [cytosol] -> ADP [cytosol] + L-alanyl-L-aspartate [cytosol] + proton [cytosol] + hydrogenphosphate [cytosol]

179. L-alanyl-L-glutamine diffusion extracellular to periplasm
   L-alanyl-L-glutamine [extracellular space] <-> L-alanyl-L-glutamine [periplasm]

180. L-alanyl-L-glutamine transport via ABC system, periplasmatic
   L-alanyl-L-glutamine [periplasm] + ATP [cytosol] + Water [cytosol] -> ADP [cytosol] + L-alanyl-L-glutamine [cytosol] + proton [cytosol] + hydrogenphosphate [cytosol]

181. L-alanyl-L-glutamate diffusion extracellular to periplasm
   L-alanyl-L-glutamate [extracellular space] <-> L-alanyl-L-glutamate [periplasm]

182. L-alanyl-L-glutamate transport via ABC system, periplasmatic
   L-alanyl-L-glutamate [periplasm] + ATP [cytosol] + Water [cytosol] -> ADP [cytosol] + L-alanyl-L-glutamate [cytosol] + proton [cytosol] + hydrogenphosphate [cytosol]

183. L-alanylglycine diffusion extracellular to periplasm
   L-alanylglycine [extracellular space] <-> L-alanylglycine [periplasm]

184. L-alanylglycine transport via ABC system, periplasmatic
   L-alanylglycine [periplasm] + ATP [cytosol] + Water [cytosol] -> ADP [cytosol] + L-alanylglycine [cytosol] + proton [cytosol] + hydrogenphosphate [cytosol]

185. L-alanyl-L-histidine diffusion extracellular to periplasm
   L-alanyl-L-histidine [extracellular space] <-> L-alanyl-L-histidine [periplasm]

186. L-alanyl-L-histidine transport via ABC system, periplasmatic
   L-alanyl-L-histidine [periplasm] + ATP [cytosol] + Water [cytosol] -> ADP [cytosol] + L-alanyl-L-histidine [cytosol] + proton [cytosol] + hydrogenphosphate [cytosol]

187. L-alanyl-L-leucine diffusion extracellular to periplasm
   L-alanyl-L-leucine [extracellular space] <-> L-alanyl-L-leucine [periplasm]

188. L-alanyl-L-leucine transport via ABC system, periplasmatic
   L-alanyl-L-leucine [periplasm] + ATP [cytosol] + Water [cytosol] -> ADP [cytosol] + L-alanyl-L-leucine [cytosol] + proton [cytosol] + hydrogenphosphate [cytosol]

189. L-alanyl-L-threonine diffusion extracellular to periplasm
   L-alanyl-L-threonine [extracellular space] <-> L-alanyl-L-threonine [periplasm]

190. L-alanyl-L-threonine transport via ABC system, periplasmatic
   L-alanyl-L-threonine [periplasm] + ATP [cytosol] + Water [cytosol] -> ADP [cytosol] + L-alanyl-L-threonine [cytosol] + proton [cytosol] + hydrogenphosphate [cytosol]

191. D-alanine diffusion extracellular to periplasm
   D-alanine [extracellular space] <-> D-alanine [periplasm]

192. D-Alanine Transport via Proton Symport, periplasmatic
   D-alanine [periplasm] + proton [periplasm] <-> D-alanine [cytosol] + proton [cytosol]

193. L-alanine diffusion extracellular to periplasm
   L-alanine [extracellular space] <-> L-alanine [periplasm]

194. Transport of Alanine via Pat4, periplasmatic
   L-alanine [periplasm] <-> L-alanine [cytosol]

195. L-alanine transport in via proton symport, periplasmatic
   L-alanine [periplasm] + proton [periplasm] -> L-alanine [cytosol] + proton [cytosol]

196. Allantoin diffusion extracellular to periplasm
   Allantoin [extracellular space] <-> Allantoin [periplasm]

197. Allatoin transport in via proton symport, periplasmatic
   Allantoin [periplasm] + proton [periplasm] <-> Allantoin [cytosol] + proton [cytosol]

198. 4-Hydroxyalprazolam Glucuronide diffusion extracellular to periplasm
   4-Hydroxyalprazolam Glucuronide [extracellular space] <-> 4-Hydroxyalprazolam Glucuronide [periplasm]

199. Glucuronate transport in via proton symport 4-Hydroxyalprazolam Glucuronide, periplasmatic
   4-Hydroxyalprazolam Glucuronide [periplasm] + proton [periplasm] -> 4-Hydroxyalprazolam Glucuronide [cytosol] + proton [cytosol]

200. beta-glucuronidase reaction product export 4-Hydroxyalprazolam, periplasmatic
   4-Hydroxyalprazolam [cytosol] -> 4-Hydroxyalprazolam [periplasm]

201. 4-Hydroxyalprazolam diffusion extracellular to periplasm
   4-Hydroxyalprazolam [extracellular space] <-> 4-Hydroxyalprazolam [periplasm]

202. Alpha-Hydroxyalprazolam Glucuronide diffusion extracellular to periplasm
   Alpha-Hydroxyalprazolam Glucuronide [extracellular space] <-> Alpha-Hydroxyalprazolam Glucuronide [periplasm]

203. Glucuronate transport in via proton symport Alpha-Hydroxyalprazolam Glucuronide, periplasmatic
   Alpha-Hydroxyalprazolam Glucuronide [periplasm] + proton [periplasm] -> Alpha-Hydroxyalprazolam Glucuronide [cytosol] + proton [cytosol]

204. beta-glucuronidase reaction product export Alpha-Hydroxyalprazolam, periplasmatic
   Alpha-Hydroxyalprazolam [cytosol] -> Alpha-Hydroxyalprazolam [periplasm]

205. Alpha-Hydroxyalprazolam diffusion extracellular to periplasm
   Alpha-Hydroxyalprazolam [extracellular space] <-> Alpha-Hydroxyalprazolam [periplasm]

206. Desmethylalfentanil Glucuronide (AM14 Glucuronide) diffusion extracellular to periplasm
   Desmethylalfentanil Glucuronide (AM14 Glucuronide) [extracellular space] <-> Desmethylalfentanil Glucuronide (AM14 Glucuronide) [periplasm]

207. Glucuronate transport in via proton symport Desmethylalfentanil Glucuronide (AM14 Glucuronide), periplasmatic
   Desmethylalfentanil Glucuronide (AM14 Glucuronide) [periplasm] + proton [periplasm] -> Desmethylalfentanil Glucuronide (AM14 Glucuronide) [cytosol] + proton [cytosol]

208. beta-glucuronidase reaction product export Desmethylalfentanil (AM14), periplasmatic
   Desmethylalfentanil (AM14) [cytosol] -> Desmethylalfentanil (AM14) [periplasm]

209. Desmethylalfentanil (AM14) diffusion extracellular to periplasm
   Desmethylalfentanil (AM14) [extracellular space] <-> Desmethylalfentanil (AM14) [periplasm]

210. beta-glucuronidase reaction product export AM1c (cyclosporine), periplasmatic
   AM1c (cyclosporine) [cytosol] -> AM1c (cyclosporine) [periplasm]

211. AM1c (cyclosporine) diffusion extracellular to periplasm
   AM1c (cyclosporine) [extracellular space] <-> AM1c (cyclosporine) [periplasm]

212. AM1c-glucuronide (cyclosporine) diffusion extracellular to periplasm
   AM1c-glucuronide (cyclosporine) [extracellular space] <-> AM1c-glucuronide (cyclosporine) [periplasm]